Pathway: Ubiquinone and other terpenoid-quinone biosynthesis - Acetobacter pasteurianus IFO 3283-32
KEGG pathway apz00130
Organism: Acetobacter pasteurianus IFO 3283-32 (Prokaryotes > Bacteria > Alphaproteobacteria > Acetobacter)
The steps and any description are KEGG's general ones. This genome's genes are matched to them by orthology.
Class: Metabolism > Metabolism of cofactors and vitamins

Ubiquinone (UQ), also called coenzyme Q, and plastoquinone (PQ) are electron carriers in oxidative phosphorylation and photosynthesis, respectively. The quinoid nucleus of ubiquinone is derived from the shikimate pathway; 4-hydroxybenzoate is directly formed from chorismate in bacteria, while it can be formed from either chorismate or tyrosine in yeast. The following biosynthesis of terpenoid moiety involves reactions of prenylation, decarboxylation, and three hydroxylations alternating with three methylations. The order of these reactions are somewhat different between bacteria and yeast. Phylloquinone (vitamin K1), menaquinone (vitamin K2), and tocopherol (vitamin E) are fat-soluble vitamins. Phylloquinone is a compound present in all photosynthetic plants serving as a cofactor for photosystem I-mediated electron transport. Menaquinone is an obligatory component of the electron-transfer pathway in bacteria.

[Ubiquinone biosynthesis, prokaryotes, chorismate (+ polyprenyl-PP) => ubiquinol (module M00117, partly present)]
1. Chorismate <=> 4-Hydroxybenzoate. Reaction R01302. No gene is listed for this step.
2. 4-Hydroxybenzoate + all-trans-Polyprenyl diphosphate => 4-Hydroxy-3-polyprenylbenzoate. all-trans-Polyprenyl diphosphate + 4-Hydroxybenzoate <=> 4-Hydroxy-3-polyprenylbenzoate + Diphosphate (R05000, EC 2.5.1.39). Catalysed by 4-hydroxybenzoate polyprenyltransferase: APA32_17250.
3. 4-Hydroxy-3-polyprenylbenzoate => 2-Polyprenylphenol. Reaction R04985. No gene is listed for this step.
4. 2-Polyprenylphenol => 2-Polyprenyl-6-hydroxyphenol. Reaction R08768. No gene is listed for this step.
5. 2-Polyprenyl-6-hydroxyphenol => 2-Polyprenyl-6-methoxyphenol. 2-Polyprenyl-6-hydroxyphenol + S-Adenosyl-L-methionine <=> 2-Polyprenyl-6-methoxyphenol + S-Adenosyl-L-homocysteine (R08769, EC 2.1.1.222). Catalysed by 2-polyprenyl-6-hydroxyphenyl methylase / 3-demethylubiquinone-9 3-methyltransferase: APA32_11260.
6. 2-Polyprenyl-6-methoxyphenol => 2-Methoxy-6-all-trans-polyprenyl-1,4-benzoquinol. 2-Polyprenyl-6-methoxyphenol + Oxygen <=> 2-Methoxy-6-all-trans-polyprenyl-1,4-benzoquinol + H2O (R12658, EC 1.14.13.-). Catalysed by 2-octaprenyl-6-methoxyphenol hydroxylase: ubiHF (APA32_17730).
7. 2-Methoxy-6-all-trans-polyprenyl-1,4-benzoquinol => 5-Methoxy-2-methyl-3-(all-trans-polyprenyl)benzene-1,4-diol. S-Adenosyl-L-methionine + 2-Methoxy-6-all-trans-polyprenyl-1,4-benzoquinol <=> S-Adenosyl-L-homocysteine + 5-Methoxy-2-methyl-3-(all-trans-polyprenyl)benzene-1,4-diol (R09737, EC 2.1.1.201). Catalysed by demethylmenaquinone methyltransferase / 2-methoxy-6-polyprenyl-1,4-benzoquinol methylase: APA32_12350.
8. 5-Methoxy-2-methyl-3-(all-trans-polyprenyl)benzene-1,4-diol => 3-Demethylubiquinol. Reaction R12067. No gene is listed for this step.
9. 3-Demethylubiquinol => Ubiquinol. S-Adenosyl-L-methionine + 3-Demethylubiquinol <=> S-Adenosyl-L-homocysteine + Ubiquinol (R12657, EC 2.1.1.64). Catalysed by 2-polyprenyl-6-hydroxyphenyl methylase / 3-demethylubiquinone-9 3-methyltransferase: APA32_11260.

[Further reactions]
* Demethylmenaquinol => Menaquinol. Demethylmenaquinol + S-Adenosyl-L-methionine <=> Menaquinol + S-Adenosyl-L-homocysteine (R09736, EC 2.1.1.163). Catalysed by demethylmenaquinone methyltransferase / 2-methoxy-6-polyprenyl-1,4-benzoquinol methylase: APA32_12350.
* Phylloquinone => Phylloquinol. Phylloquinone + NADH + H+ <=> Phylloquinol + NAD+ (R03816, EC 1.6.5.2). Catalysed by NAD(P)H dehydrogenase (quinone): APA32_18620.
* Menaquinone => Menaquinol. Menaquinone + H+ + NADH <=> Menaquinol + NAD+ (R02964, EC 1.6.5.2). Catalysed by NAD(P)H dehydrogenase (quinone): APA32_18620.
* 2-Polyprenyl-6-methoxyphenol + Oxygen <=> 2-Polyprenyl-6-methoxy-1,4-benzoquinone + H2O (R08773, EC 1.14.13.-). Catalysed by 2-octaprenyl-6-methoxyphenol hydroxylase: ubiHF.
* 2-Polyprenyl-6-methoxy-1,4-benzoquinone + S-Adenosyl-L-methionine <=> 2-Polyprenyl-3-methyl-6-methoxy-1,4-benzoquinone + S-Adenosyl-L-homocysteine (R08774). Catalysed by demethylmenaquinone methyltransferase / 2-methoxy-6-polyprenyl-1,4-benzoquinol methylase: APA32_12350.

[Compounds on the reference map, across all species]
L-Tyrosine; 4-Hydroxybenzoate; p-Coumaroyl-CoA; Chorismate; Geranyl diphosphate; Geranylgeranyl diphosphate; Ubiquinone; trans-Cinnamate; Homogentisate; 4-Coumarate; Menaquinone; Isochorismate; 3-(4-Hydroxyphenyl)pyruvate; all-trans-Hexaprenyl diphosphate; Ubiquinone-9; Phylloquinone; alpha-Tocopherol; gamma-Tocopherol; 2-Succinylbenzoate; 4-Hydroxybenzoyl-CoA; 2-Succinylbenzoyl-CoA; Phylloquinol; 1,4-Dihydroxy-2-naphthoate; 3-(4-Hydroxyphenyl)lactate; 3-Nonaprenyl-4-hydroxybenzoate; 4-(beta-D-Glucosyloxy)benzoate; all-trans-Nonaprenyl diphosphate; all-trans-Octaprenyl diphosphate; 3-Hexaprenyl-4,5-dihydroxybenzoate; 3-Hexaprenyl-4-hydroxy-5-methoxybenzoate; Phytyl diphosphate; 2-Hexaprenyl-6-methoxyphenol; 2-Hexaprenyl-6-methoxy-1,4-benzoquinone; 2-Hexaprenyl-3-methyl-6-methoxy-1,4-benzoquinone; 2-Hexaprenyl-3-methyl-5-hydroxy-6-methoxy-1,4-benzoquinone; 2-Polyprenylphenol; 3-Octaprenyl-4-hydroxybenzoate; 2-Octaprenylphenol; 2-Octaprenyl-6-hydroxyphenol; 2-Octaprenyl-6-methoxyphenol; 2-Octaprenyl-6-methoxy-1,4-benzoquinone; 2-Octaprenyl-3-methyl-6-methoxy-1,4-benzoquinone; 2-Octaprenyl-3-methyl-5-hydroxy-6-methoxy-1,4-benzoquinone; (1R,6R)-6-Hydroxy-2-succinylcyclohexa-2,4-diene-1-carboxylate; 2-Demethylmenaquinone; Menaquinol; all-trans-Polyprenyl diphosphate; 4-Hydroxy-3-polyprenylbenzoate; Vitamin K1 epoxide; Spirodilactone; Geranylhydroquinone; 2-Phytyl-1,4-naphthoquinone; 3-Hexaprenyl-4-hydroxybenzoate; delta-Tocopherol; beta-Tocopherol; alpha-Tocotrienol; beta-Tocotrienol; gamma-Tocotrienol; delta-Tocotrienol; 1,4-Dihydroxy-2-naphthoyl-CoA; 2-Methyl-6-phytylquinol; 2,3-Dimethyl-5-phytylquinol; 2-Succinyl-5-enolpyruvyl-6-hydroxy-3-cyclohexene-1-carboxylate; Plastoquinol-9; Futalosine; Dehypoxanthine futalosine; Cyclic dehypoxanthine futalosine; 1,4-Dihydroxy-6-naphthoate; Shikonin; all-trans-Decaprenyl diphosphate; 2-Polyprenyl-6-hydroxyphenol; 2-Polyprenyl-6-methoxyphenol; 3,4-Dihydroxy-5-polyprenylbenzoate; 3-Methoxy-4-hydroxy-5-polyprenylbenzoate; 2-Polyprenyl-6-methoxy-1,4-benzoquinone; 2-Polyprenyl-3-methyl-6-methoxy-1,4-benzoquinone; 2-Polyprenyl-3-methyl-5-hydroxy-6-methoxy-1,4-benzoquinone; Ubiquinone-6; Ubiquinone-8; 2-Methyl-6-solanyl-1,4-benzoquinol; Geranyl-hydroxybenzoate; 3''-Hydroxy-geranylhydroquinone; Deoxyshikonin; Dihydroechinofuran; Dihydroshikonofuran; 2,3-Epoxymenaquinone; 6-Geranylgeranyl-2-methylbenzene-1,4-diol; 6-Geranylgeranyl-2,3-dimethylbenzene-1,4-diol; 3-[(1-Carboxyvinyl)oxy]benzoate; 6-Amino-6-deoxyfutalosine
